# Other glycan degradation - Escherichia coli O78:H11:K80 H10407 (ETEC)
KEGG pathway elh00511
Organism: Escherichia coli O78:H11:K80 H10407 (ETEC) (Prokaryotes > Bacteria > Enterobacteria > Escherichia)
The steps and any description are KEGG's general ones. This genome's genes are matched to them by orthology.
Class: Metabolism > Glycan biosynthesis and metabolism

## Genes
  ETEC_0400: beta-galactosidase [K01190; EC 3.2.1.23]
  ETEC_3346: evolved beta-galactosidase subunit alpha [K12111; EC 3.2.1.23]
  ETEC_3347: evolved beta-galactosidase subunit beta [K12112]
